One subsystem of GCA_900200035.1 (dienerlab/2026_strain_course), a genome-scale metabolic model of an organism or community that the file does not name: 12 reactions and 8 genes.

1. Adenosine:phosphate alpha-D-ribosyltransferase, EC 2.4.2.1
   Phosphate + Adenosine <=> Adenine + Ribose 1-phosphate  (cytosol)
   Genes: FZTC01000012_1_2 or FZTC01000014_1_130 or FZTC01000022_1_281

2. Deoxyadenosine:orthophosphate ribosyltransferase, EC 2.4.2.1
   Phosphate + Deoxyadenosine <=> Adenine + deoxyribose-1-phosphate  (cytosol)
   Genes: FZTC01000012_1_2 or FZTC01000014_1_130 or FZTC01000022_1_281

3. Deoxyguanosine:orthophosphate ribosyltransferase, EC 2.4.2.2, 2.4.2.4
   Phosphate + Deoxyguanosine <=> Guanine + deoxyribose-1-phosphate  (cytosol)
   Genes: FZTC01000012_1_2 or FZTC01000014_1_128 or FZTC01000014_1_130 or FZTC01000022_1_281

4. guanosine:phosphate alpha-D-ribosyltransferase, EC 2.4.2.1
   Phosphate + Guanosine <=> Ribose 1-phosphate + Guanine  (cytosol)
   Genes: FZTC01000012_1_2 or FZTC01000014_1_130 or FZTC01000022_1_281

5. inosine:phosphate alpha-D-ribosyltransferase, EC 2.4.2.1
   Phosphate + Inosine <=> Ribose 1-phosphate + HYXN  (cytosol)
   Genes: FZTC01000012_1_2 or FZTC01000014_1_130 or FZTC01000022_1_281

6. Deoxyinosine:orthophosphate ribosyltransferase, EC 2.4.2.2, 2.4.2.4
   Phosphate + Deoxyinosine <=> HYXN + deoxyribose-1-phosphate  (cytosol)
   Genes: FZTC01000012_1_2 or FZTC01000014_1_128 or FZTC01000014_1_130 or FZTC01000022_1_281

7. deoxyuridine:orthophosphate 2-deoxy-D-ribosyltransferase, EC 2.4.2.2, 2.4.2.4
   Phosphate + Deoxyuridine <=> Uracil + deoxyribose-1-phosphate  (cytosol)
   Genes: FZTC01000012_1_2 or FZTC01000014_1_128 or FZTC01000014_1_130 or FZTC01000022_1_281

8. purine-nucleoside:phosphate ribosyltransferase, EC 2.4.2.1
   Phosphate + Nebularine <=> Ribose 1-phosphate + Purine  (cytosol)
   Genes: FZTC01000012_1_2 or FZTC01000014_1_130 or FZTC01000022_1_281

9. Chorismate pyruvatemutase, EC 5.4.99.5
   Chorismate => Prephenate  (cytosol)
   Genes: FZTC01000012_1_6 or FZTC01000012_1_8 or FZTC01000015_1_540 or FZTC01000022_1_184

10. N-Ribosylnicotinamide:orthophosphate ribosyltransferase, EC 2.4.2.1
   Phosphate + N-Ribosylnicotinamide => H+ + Ribose 1-phosphate + Nicotinamide  (cytosol)
   Genes: FZTC01000012_1_2 or FZTC01000014_1_130 or FZTC01000022_1_281

11. Nicotinate D-ribonucleoside:orthophosphate ribosyltransferase, EC 2.4.2.1
   Phosphate + Nicotinate D-ribonucleoside => H+ + Ribose 1-phosphate + Niacin  (cytosol)
   Genes: FZTC01000012_1_2 or FZTC01000014_1_130 or FZTC01000022_1_281

12. Xanthosine:orthophosphate ribosyltransferase, EC 2.4.2.1
   Phosphate + Xanthosine => Ribose 1-phosphate + XAN  (cytosol)
   Genes: FZTC01000012_1_2 or FZTC01000014_1_130 or FZTC01000022_1_281

Genes: FZTC01000012_1_2, FZTC01000014_1_130, FZTC01000022_1_281, FZTC01000012_1_6, FZTC01000012_1_8, FZTC01000015_1_540, FZTC01000022_1_184, FZTC01000014_1_128

Subsystem: salinosporamide A biosynthesis